# Sulfur cycle - Tissierella sp. MB52-C2
KEGG pathway tiz01320
Organism: Tissierella sp. MB52-C2 (Prokaryotes > Bacteria > other Bacillota > Tissierella)
The steps and any description are KEGG's general ones. This genome's genes are matched to them by orthology.
Class: Pathway map

Reactions:
Hydrogen sulfide => L-Cysteine. O-Acetyl-L-serine + Hydrogen sulfide <=> L-Cysteine + Acetate (R00897, EC 2.5.1.47). Catalysed by cysteine synthase: cysK (RBU61_12345).

Modules complete in this genome:
Cysteine biosynthesis, serine => cysteine (M00021)
